Aminobenzoate degradation in Lactococcus garvieae (strain ATCC 49156 / DSM 6783 / NCIMB 13208 / YT-3)
Subsystem of Path2Models BMID000000141281, a genome-scale metabolic model of Lactococcus garvieae (strain ATCC 49156 / DSM 6783 / NCIMB 13208 / YT-3). It holds 2 reactions and 2 genes.
The model assigns no subsystems; reactions are grouped by the KEGG pathway of their KEGG reaction, so a group may be only a fragment of its pathway. Arrows are two-way because the pipeline did not curate directions.

1. Benzoyl phosphate phosphohydrolase (MNXR59251_i), EC 3.6.1.7
   H2O + Benzoyl phosphate <-> 2 H(+) + benzoate + phosphate  (intracellular)
   Genes: LCGT_1525

2. Acylamide aminohydrolase (MNXR9831_i), EC 3.5.1.13, 3.5.1.4, 3.5.5.1
   H2O + benzamide <-> NH4(+) + benzoate  (intracellular)
   Genes: LCGT_0911